KBase model GCF_001402875.1: Reactions with no subsystem (part 2 of 2)
Organism: Blastochloris viridis
227 reactions and 191 genes.

107. 12-methyl-tetra-decanoyl-ACP:malonyl-[acyl-carrier-protein] C-acyltransferase (decarboxylating), EC 2.3.1.0
   Malonyl-acyl-carrierprotein- + 12-methyl-tetra-decanoyl-ACP => CO2 + ACP + 14-methyl-3-oxo-hexa-decanoyl-ACP  (cytosol)
   Genes: BVIR_RS05140 and BVIR_RS10580 and BVIR_RS03315

108. 14-methyl-3-oxo-hexa-decanoyl-ACP:NADP+ oxidoreductase, EC 1.1.1.0
   NADPH + H+ + 14-methyl-3-oxo-hexa-decanoyl-ACP <=> NADP + 14-methyl-3-hydroxy-hexa-decanoyl-ACP  (cytosol)
   Genes: BVIR_RS01640 and BVIR_RS14570 and BVIR_RS09560 and BVIR_RS05135 and BVIR_RS03305 and BVIR_RS08625

109. 14-methyl-3-hydroxy-hexa-decanoyl-ACP hydro-lyase, EC 4.2.1.0
   14-methyl-3-hydroxy-hexa-decanoyl-ACP => H2O + 14-methyl-trans-hexa-dec-2-enoyl-ACP  (cytosol)

110. 14-methyl-trans-hexa-dec-2-enoyl-ACP:NAD+ oxidoreductase (A-specific), EC 1.3.1.0
   NADH + H+ + 14-methyl-trans-hexa-dec-2-enoyl-ACP => NAD + 14-methyl-hexa-decanoyl-ACP  (cytosol)
   Genes: BVIR_RS09525 and BVIR_RS15335

111. anteisoheptadecanoyl-lipoteichoic acid synthesis (n=24), linked, N-acetylglucosamine substituted, EC 2.7.8.-
   24 UDP-N-acetylglucosamine + Anteisoheptadecanoyllipoteichoic acid (n=24), linked, unsubstituted <=> 24 UDP + Anteisoheptadecanoyllipoteichoic acid (n=24), linked, N-acetyl-D-glucosamine  (cytosol)
   Genes: BVIR_RS04520

112. citrate hydroxymutase, EC 4.2.1.3
   Citrate <=> Isocitrate  (cytosol)
   Genes: BVIR_RS00030
   KEGG R01324

113. DNA replication
   => DNA replication  (cytosol)
   Genes: BVIR_RS04360 and BVIR_RS02035 and BVIR_RS02730 and BVIR_RS11520 and BVIR_RS00230 and BVIR_RS08605 and BVIR_RS13025 and BVIR_RS07535 and BVIR_RS02735 and BVIR_RS07540 and BVIR_RS13245 and BVIR_RS14450 and BVIR_RS08075 and BVIR_RS05255 and BVIR_RS08260 and BVIR_RS15665 and BVIR_RS11845 and BVIR_RS07940 and BVIR_RS04020 and BVIR_RS02670 and BVIR_RS07355

114. aminopeptidase, EC 3.4.13.18
   H2O + gly-asp-L <=> Glycine + L-Aspartate  (cytosol)
   Genes: BVIR_RS02165 or BVIR_RS03365 or BVIR_RS11315 or BVIR_RS13470

115. Gly-Phe aminopeptidase, EC 3.4.11.2
   H2O + Gly-Phe <=> Glycine + L-Phenylalanine  (cytosol)
   Genes: BVIR_RS02165 or BVIR_RS03365 or BVIR_RS11315 or BVIR_RS13470

116. aminopeptidase, EC 3.4.13.18
   H2O + L-alanylglycine <=> Glycine + L-Alanine  (cytosol)
   Genes: BVIR_RS02165 or BVIR_RS03365 or BVIR_RS11315 or BVIR_RS13470

117. Gly-Try aminopeptidase, EC 3.4.11.2
   H2O + Gly-Tyr <=> Glycine + L-Tyrosine  (cytosol)
   Genes: BVIR_RS02165 or BVIR_RS03365 or BVIR_RS11315 or BVIR_RS13470

118. aminopeptidase, EC 3.4.13.18
   H2O + Gly-Gln <=> Glycine + L-Glutamine  (cytosol)
   Genes: BVIR_RS02165 or BVIR_RS03365 or BVIR_RS11315 or BVIR_RS13470

119. Gly-Cys aminopeptidase, EC 3.4.11.2
   H2O + Gly-Cys <=> Glycine + L-Cysteine  (cytosol)
   Genes: BVIR_RS02165 or BVIR_RS03365 or BVIR_RS11315 or BVIR_RS13470

120. methionyl aminopeptidase
   H2O + gly-glu-L <=> L-Glutamate + Glycine  (cytosol)
   Genes: BVIR_RS02165 or BVIR_RS03365 or BVIR_RS11315 or BVIR_RS13470

121. 10-Formyltetrahydrofolate:L-glutamate ligase (ADP-forming), EC 6.3.2.12, 6.3.2.17
   ATP + L-Glutamate + 10-Formyltetrahydrofolate => ADP + Phosphate + H+ + 10-Formyl-THF-L-glutamate  (cytosol)
   Genes: BVIR_RS15775
   KEGG R01654

122. methionyl aminopeptidase
   H2O + ala-L-glu-L <=> L-Glutamate + L-Alanine  (cytosol)
   Genes: BVIR_RS02165 or BVIR_RS03365 or BVIR_RS11315 or BVIR_RS13470

123. 4-Hydroxy-L-glutamate:2-oxoglutarate aminotransferase, EC 2.6.1.23
   2-Oxoglutarate + 4-Hydroxy-L-glutamate <=> L-Glutamate + 4-Hydroxy-2-oxoglutarate  (cytosol)
   Genes: BVIR_RS09905 and BVIR_RS01800 and BVIR_RS08550 and BVIR_RS04225
   KEGG R03266

124. methionyl aminopeptidase
   H2O + ala-L-Thr-L <=> L-Alanine + L-Threonine  (cytosol)
   Genes: BVIR_RS02165 or BVIR_RS03365 or BVIR_RS11315 or BVIR_RS13470

125. aminopeptidase, EC 3.4.13.18
   H2O + Ala-Gln <=> L-Alanine + L-Glutamine  (cytosol)
   Genes: BVIR_RS02165 or BVIR_RS03365 or BVIR_RS11315 or BVIR_RS13470

126. aminopeptidase, EC 3.4.13.18
   H2O + ala-L-asp-L <=> L-Alanine + L-Aspartate  (cytosol)
   Genes: BVIR_RS02165 or BVIR_RS03365 or BVIR_RS11315 or BVIR_RS13470

127. aminopeptidase, EC 3.4.13.18
   H2O + Ala-His <=> L-Alanine + L-Histidine  (cytosol)
   Genes: BVIR_RS02165 or BVIR_RS03365 or BVIR_RS11315 or BVIR_RS13470

128. methionyl aminopeptidase
   H2O + H+ + met-L-ala-L <=> L-Alanine + L-Methionine  (cytosol)
   Genes: BVIR_RS02165 or BVIR_RS03365 or BVIR_RS11315 or BVIR_RS13470

129. aminopeptidase, EC 3.4.13.18
   H2O + Gly-Met <=> Glycine + L-Methionine  (cytosol)
   Genes: BVIR_RS02165 or BVIR_RS03365 or BVIR_RS11315 or BVIR_RS13470

130. Gly-Leu aminopeptidase, EC 3.4.11.2
   H2O + Gly-Leu <=> Glycine + L-Leucine  (cytosol)
   Genes: BVIR_RS02165 or BVIR_RS03365 or BVIR_RS11315 or BVIR_RS13470

131. methionyl aminopeptidase
   H2O + gly-asn-L <=> Glycine + L-Asparagine  (cytosol)
   Genes: BVIR_RS02165 or BVIR_RS03365 or BVIR_RS11315 or BVIR_RS13470

132. anteisopentadecanoyl-UDP-glucosyltransferase (monoglucosyl)
   UDP-glucose + 1,2-Dianteisopentadecanoyl-sn-glycerol <=> UDP + Monoglucosyl-1,2 dianteisopentadecanoylglycerol  (cytosol)
   Genes: BVIR_RS15555

133. anteisopentadecanoyl-UDP-glucosyltransferase (diglucosyl)
   UDP-glucose + Monoglucosyl-1,2 dianteisopentadecanoylglycerol <=> UDP + Diglucosyl-1,2 dianteisopentadecanoylglycerol  (cytosol)
   Genes: BVIR_RS15555

134. Methyltransferase, EC 2.1.1.-
   S-Adenosyl-homocysteine + H+ + 5-Methyltetrahydropteroyltri-L-glutamate <=> S-Adenosyl-L-methionine + Tetrahydropteroyltri-L-glutamate  (cytosol)
   Genes: BVIR_RS10265

135. Spermidine synthase
   S-Adenosyl-L-methionine + Putrescine => CO2 + 5-Methylthioadenosine + Spermidine  (cytosol)

136. S-Adenosyl-L-methionine hydrolase, EC 3.3.1.2
   H+ + 5-Methylthioadenosine + L-Homoserine => H2O + S-Adenosyl-L-methionine  (cytosol)
   KEGG R00175

137. rxn11940
   H2O + NAD + Mg-Protoporphyrin IX 13-monomethyl ester <=> NADH + H+ + 13(1)-Hydroxy-Mg-protoporphyrin IX 13-monomethyl ester  (cytosol)
   Genes: BVIR_RS09670

138. rxn11941
   NAD + 13(1)-Hydroxy-Mg-protoporphyrin IX 13-monomethyl ester <=> NADH + H+ + 13(1)-Oxo-Mg-protoporphyrin IX 13-monomethyl ester  (cytosol)
   Genes: BVIR_RS09670

139. rxn11942
   NAD + 13(1)-Oxo-Mg-protoporphyrin IX 13-monomethyl ester <=> NADH + 2 H+ + Divinylprotochlorophyllide  (cytosol)
   Genes: BVIR_RS09670

140. anteisoheptadecanoyl-UDP-glucosyltransferase (monoglucosyl)
   UDP-glucose + 1,2-Dianteisoheptadecanoyl-sn-glycerol <=> UDP + Monoglucosyl-1,2 dianteisoheptadecanoylglycerol  (cytosol)
   Genes: BVIR_RS15555

141. anteisoheptadecanoyl-UDP-glucosyltransferase (diglucosyl)
   UDP-glucose + Monoglucosyl-1,2 dianteisoheptadecanoylglycerol <=> UDP + Diglucosyl-1,2 dianteisoheptadecanoylglycerol  (cytosol)
   Genes: BVIR_RS15555

142. NAD kinase (dTTP), EC 2.7.1.23
   NAD + TTP <=> NADP + H+ + dTDP  (cytosol)
   Genes: BVIR_RS06165

143. palmitoyl-lipoteichoic acid synthesis (n=24), linked, N-acetylglucosamine substituted, EC 2.7.8.-
   24 UDP-N-acetylglucosamine + Palmitoyllipoteichoic acid (n=24), linked, unsubstituted <=> 24 UDP + Palmitoyllipoteichoic acid (n=24), linked, N-acetyl-D-glucosamine  (cytosol)
   Genes: BVIR_RS04520

144. methionyl aminopeptidase
   H2O + gly-pro-L => Glycine + L-Proline  (cytosol)
   Genes: BVIR_RS02165 or BVIR_RS03365 or BVIR_RS11315 or BVIR_RS13470

145. (S)-2-methylbutanoyl-CoA:oxygen 2,3-oxidoreductase, EC 1.3.99.2
   O2 + 2 2-Methylbutyryl-CoA => 2 H2O + 2 Tiglyl-CoA  (cytosol)
   Genes: BVIR_RS13825 or BVIR_RS01830

146. FACOAL150(anteiso), EC 6.2.1.3
   ATP + CoA + fa4 => PPi + AMP + fa4coa  (cytosol)
   Genes: BVIR_RS13910 and BVIR_RS04450 and BVIR_RS13810 and BVIR_RS03465 and BVIR_RS08590 and BVIR_RS11300 and BVIR_RS10495

147. anteisopentadecanoyl-lipoteichoic acid synthesis (n=24), linked, N-acetylglucosamine substituted, EC 2.7.8.-
   24 UDP-N-acetylglucosamine + Anteisopentadecanoyllipoteichoic acid (n=24), linked, unsubstituted <=> 24 UDP + Anteisopentadecanoyllipoteichoic acid (n=24), linked, N-acetyl-D-glucosamine  (cytosol)
   Genes: BVIR_RS04520

148. NCAIR synthetase and NCAIR mutase
   ATP + H2CO3 + AIR => ADP + Phosphate + H+ + 5'-Phosphoribosyl-4-carboxy-5-aminoimidazole  (cytosol)
   Genes: BVIR_RS13295 and BVIR_RS13290

149. 14-methyl-trans-pentadec-2-enoyl-ACP:NAD+ oxidoreductase (A-specific), EC 1.3.1.0
   NADH + H+ + 14-methyl-trans-pentadec-2-enoyl-ACP => NAD + 14-methyl-pentadecanoyl-ACP  (cytosol)
   Genes: BVIR_RS09525 and BVIR_RS15335

150. 4-amino-5-hydroxymethyl-2-methylpyrimidine synthetase
   H2O + AIR <=> 0.5 O2 + Phosphate + H+ + Glycolaldehyde + Toxopyrimidine  (cytosol)
   Genes: BVIR_RS14825

151. Acetyl-CoA:carbon-dioxide ligase (ADP-forming), EC 6.4.1.2
   Acetyl-CoA + Carboxybiotin-carboxyl-carrier protein => Malonyl-CoA + Holo-[carboxylase]  (cytosol)
   Genes: BVIR_RS11290 and BVIR_RS01395 and BVIR_RS15780
   KEGG R04386

152. 10-methyl-trans-undec-2-enoyl-ACP:NAD+ oxidoreductase (A-specific), EC 1.3.1.0
   NADH + H+ + 10-methyl-trans-undec-2-enoyl-ACP => NAD + 10-methyl-undecanoyl-ACP  (cytosol)
   Genes: BVIR_RS09525 and BVIR_RS15335

153. 10-methyl-undecanoyl-ACP:malonyl-[acyl-carrier-protein] C-acyltransferase (decarboxylating), EC 2.3.1.0
   Malonyl-acyl-carrierprotein- + 10-methyl-undecanoyl-ACP => CO2 + ACP + 12-methyl-3-oxo-tridecanoyl-ACP  (cytosol)
   Genes: BVIR_RS05140 and BVIR_RS10580 and BVIR_RS03315

154. 12-methyl-3-oxo-tridecanoyl-ACP:NADP+ oxidoreductase, EC 1.1.1.0
   NADPH + H+ + 12-methyl-3-oxo-tridecanoyl-ACP <=> NADP + 12-methyl-3-hydroxy-tridecanoyl-ACP  (cytosol)
   Genes: BVIR_RS01640 and BVIR_RS14570 and BVIR_RS09560 and BVIR_RS05135 and BVIR_RS03305 and BVIR_RS08625

155. 6-methyl-trans-hept-2-enoyl-ACP:NAD+ oxidoreductase (A-specific), EC 1.3.1.0
   NADH + H+ + 6-methyl-trans-hept-2-enoyl-ACP => NAD + 6-methyl-heptanoyl-ACP  (cytosol)
   Genes: BVIR_RS09525 and BVIR_RS15335

156. 6-methyl-heptanoyl-ACP:malonyl-[acyl-carrier-protein] C-acyltransferase (decarboxylating), EC 2.3.1.0
   Malonyl-acyl-carrierprotein- + 6-methyl-heptanoyl-ACP => CO2 + ACP + 8-methyl-3-oxo-nonanoyl-ACP  (cytosol)
   Genes: BVIR_RS05140 and BVIR_RS10580 and BVIR_RS03315

157. 8-methyl-3-oxo-nonanoyl-ACP:NADP+ oxidoreductase, EC 1.1.1.0
   NADPH + H+ + 8-methyl-3-oxo-nonanoyl-ACP <=> NADP + 8-methyl-3-hydroxy-nonanoyl-ACP  (cytosol)
   Genes: BVIR_RS01640 and BVIR_RS09560 and BVIR_RS03305 and BVIR_RS05135 and BVIR_RS14570 and BVIR_RS08625

158. guanylate kinase (GMP:dATP)
   H+ + dATP + GMP <=> GDP + dADP  (cytosol)
   Genes: BVIR_RS03330 and BVIR_RS06260

159. RNA transcription
   => RNA transcription  (cytosol)
   Genes: BVIR_RS06645 and BVIR_RS06800 and BVIR_RS04355 and BVIR_RS12095 and BVIR_RS06640 and BVIR_RS15030 and BVIR_RS03980 and BVIR_RS00975

160. isotetradecanoyl-UDP-glucosyltransferase (monoglucosyl)
   UDP-glucose + 1,2-Diisotetradecanoyl-sn-glycerol <=> UDP + Monoglucosyl-1,2 diisotetradecanoylglycerol  (cytosol)
   Genes: BVIR_RS15555

161. isotetradecanoyl-UDP-glucosyltransferase (diglucosyl)
   UDP-glucose + Monoglucosyl-1,2 diisotetradecanoylglycerol <=> UDP + Diglucosyl-1,2 diisotetradecanoylglycerol  (cytosol)
   Genes: BVIR_RS15555

162. Ferrocytochrome-c:oxygen oxidoreductase, EC 1.7.2.1, 1.9.3.1
   O2 + 4 H+ + 4 Cytochrome c2+ <=> 2 H2O + 4 Cytochrome c3+  (cytosol)
   Genes: BVIR_RS14005 or BVIR_RS14015 or BVIR_RS14020
   KEGG R00081

163. aldehyde dehydrogenase (aminoacetaldehyde, NAD)
   H2O + NAD + Aminoacetaldehyde => NADH + Glycine + 2 H+  (cytosol)
   Genes: BVIR_RS05510 and BVIR_RS09555

164. aminopeptidase, EC 3.4.13.18
   H2O + Ala-Leu => L-Alanine + L-Leucine  (cytosol)
   Genes: BVIR_RS02165 or BVIR_RS03365 or BVIR_RS11315 or BVIR_RS13470

165. FACOAL170(anteiso), EC 6.2.1.3
   ATP + CoA + fa12 => PPi + AMP + fa12coa  (cytosol)
   Genes: BVIR_RS13910 and BVIR_RS04450 and BVIR_RS13810 and BVIR_RS03465 and BVIR_RS08590 and BVIR_RS11300 and BVIR_RS10495

166. 2-octaprenyl-6-methoxyphenol hydroxylase
   O2 + 2-Octaprenyl-6-methoxyphenol => H2O + 2-Octaprenyl-6-methoxy-1,4-benzoquinone  (cytosol)
   Genes: BVIR_RS08740 and BVIR_RS00545

167. Protein biosynthesis
   => Protein biosynthesis  (cytosol)
   Genes: BVIR_RS02050 and BVIR_RS08035 and BVIR_RS10720 and BVIR_RS13215 and BVIR_RS06770 and BVIR_RS09215 and BVIR_RS06725 and BVIR_RS13635 and BVIR_RS03295 and BVIR_RS06700 and BVIR_RS06790 and BVIR_RS05495 and BVIR_RS09730 and BVIR_RS13325 and BVIR_RS06730 and BVIR_RS07520 and BVIR_RS15050 and BVIR_RS08635 and BVIR_RS06690 and BVIR_RS07560 and BVIR_RS06680 and BVIR_RS07490 and BVIR_RS06705 and BVIR_RS06675 and BVIR_RS00970 and BVIR_RS15070 and BVIR_RS04960 and BVIR_RS06735 and BVIR_RS04990 and BVIR_RS11835 and BVIR_RS00170 and BVIR_RS15065 and BVIR_RS03770 and BVIR_RS06660 and BVIR_RS06740 and BVIR_RS13145 and BVIR_RS15005 and BVIR_RS15075 and BVIR_RS06745 and BVIR_RS06685 and BVIR_RS06710 and BVIR_RS06760 and BVIR_RS06625 and BVIR_RS06715 and BVIR_RS08530 and BVIR_RS12835 and BVIR_RS06655 and BVIR_RS06765 and BVIR_RS06795 and BVIR_RS06805 and BVIR_RS00350 and BVIR_RS06630 and BVIR_RS06720 and BVIR_RS06755 and BVIR_RS15655 and BVIR_RS09720 and BVIR_RS03290 and BVIR_RS06750 and BVIR_RS00340 and BVIR_RS08030 and BVIR_RS06635 and BVIR_RS06775 and BVIR_RS07755 and BVIR_RS00990 and BVIR_RS02725 and BVIR_RS03920 and BVIR_RS02995 and BVIR_RS15110 and BVIR_RS00915 and BVIR_RS06695 and BVIR_RS05275 and BVIR_RS11760 and BVIR_RS10715 and BVIR_RS07945 and BVIR_RS00335 and BVIR_RS03280

168. stearoyl-UDP-glucosyltransferase (monoglucosyl)
   UDP-glucose + 1,2-Diacyl-sn-glycerol dioctadecanoyl <=> UDP + Monoglucosyl-1,2 distearoylglycerol  (cytosol)
   Genes: BVIR_RS15555

169. stearoyl-UDP-glucosyltransferase (diglucosyl)
   UDP-glucose + Monoglucosyl-1,2 distearoylglycerol <=> UDP + Diglucosyl-1,2 distearoylglycerol  (cytosol)
   Genes: BVIR_RS15555

170. Adenosine 3',5'-bisphosphate 3'-phosphohydrolase, EC 3.1.3.7
   H2O + Adenosine 3-5-bisphosphate => Phosphate + AMP  (cytosol)
   Genes: BVIR_RS02310
   KEGG R00188

171. acyl-CoA dehydrogenase (decanoyl-CoA)
   NADH + H+ + (2E)-Decenoyl-CoA => NAD + Decanoyl-CoA  (cytosol)
   Genes: BVIR_RS13825

172. ATP:D-fructose 6-phosphotransferase, EC 2.7.1.1, 2.7.1.4
   ATP + D-Fructose <=> ADP + H+ + D-fructose-6-phosphate  (cytosol)
   Genes: BVIR_RS01045
   KEGG R00760

173. D-mannose-6-phosphate aldose-ketose-isomerase, EC 5.3.1.8
   D-mannose-6-phosphate <=> D-fructose-6-phosphate  (cytosol)
   Genes: BVIR_RS12615 and BVIR_RS10455
   KEGG R00772

174. D-glucose-6-phosphate aldose-ketose-isomerase, EC 5.3.1.9
   D-glucose-6-phosphate <=> D-fructose-6-phosphate  (cytosol)
   Genes: BVIR_RS13590
   KEGG R00771

175. isoheptadecanoyl-UDP-glucosyltransferase (monoglucosyl)
   UDP-glucose + 1,2-Diisoheptadecanoyl-sn-glycerol <=> UDP + Monoglucosyl-1,2 diisoheptadecanoylglycerol  (cytosol)
   Genes: BVIR_RS15555

176. isoheptadecanoyl-UDP-glucosyltransferase (diglucosyl)
   UDP-glucose + Monoglucosyl-1,2 diisoheptadecanoylglycerol <=> UDP + Diglucosyl-1,2 diisoheptadecanoylglycerol  (cytosol)
   Genes: BVIR_RS15555

177. 2-Acetolactate methylmutase, EC 5.4.99.3
   ALCTT <=> 2-Oxo-3-hydroxyisovalerate  (cytosol)
   Genes: BVIR_RS14640
   KEGG R03052

178. 3-Oxooctodecanoyl-ACP:malonyl-[acyl-carrier-protein] C-acyltransferase (decarboxylating), EC 2.3.1.0
   hexadecanoyl-acp + Malonyl-acyl-carrierprotein- => CO2 + ACP + 3-Oxooctodecanoyl-ACP  (cytosol)
   Genes: BVIR_RS05140 and BVIR_RS10580 and BVIR_RS03315

179. 3-Hydroxyoctodecanoyl-ACP:NADP+ oxidoreductase, EC 1.1.1.0
   NADPH + H+ + 3-Oxooctodecanoyl-ACP <=> NADP + 3-Hydroxyoctodecanoyl-ACP  (cytosol)
   Genes: BVIR_RS01640 and BVIR_RS09560 and BVIR_RS14570 and BVIR_RS05135 and BVIR_RS03305 and BVIR_RS08625

180. isopentadecanoyl-lipoteichoic acid synthesis (n=24), linked, N-acetylglucosamine substituted, EC 2.7.8.-
   24 UDP-N-acetylglucosamine + Isopentadecanoyllipoteichoic acid (n=24), linked, unsubstituted <=> 24 UDP + Isopentadecanoyllipoteichoic acid (n=24), linked, N-acetyl-D-glucosamine  (cytosol)
   Genes: BVIR_RS04520

181. rxn04132
   H2O + 5-Hydroxyisourate => CO2 + H+ + (R)-Allantoin  (cytosol)
   KEGG R06063

182. isoheptadecanoyl-lipoteichoic acid synthesis (n=24), linked, N-acetylglucosamine substituted, EC 2.7.8.-
   24 UDP-N-acetylglucosamine + Isoheptadecanoyllipoteichoic acid (n=24), linked, unsubstituted <=> 24 UDP + Isoheptadecanoyllipoteichoic acid (n=24), linked, N-acetyl-D-glucosamine  (cytosol)
   Genes: BVIR_RS04520

183. FACOAL140(ISO), EC 6.2.1.3
   ATP + CoA + fa1 => PPi + AMP + fa1coa  (cytosol)
   Genes: BVIR_RS13910 and BVIR_RS04450 and BVIR_RS13810 and BVIR_RS03465 and BVIR_RS08590 and BVIR_RS11300 and BVIR_RS10495

184. beta-glucosidase (methyl-alpha-D-glucoside), EC 3.2.1.21
   H2O + alpha-Methyl-D-glucoside <=> D-Glucose + Methanol  (cytosol)
   Genes: BVIR_RS00110

185. beta-glucosidase, EC 3.2.1.21
   H2O + beta-Methylglucoside <=> D-Glucose + Methanol  (cytosol)
   Genes: BVIR_RS00110

186. 4-methyl-trans-pent-2-enoyl-ACP:NAD+ oxidoreductase (A-specific), EC 1.3.1.0
   NADH + H+ + 4-methyl-trans-pent-2-enoyl-ACP => NAD + 4-methyl-pentanoyl-ACP  (cytosol)
   Genes: BVIR_RS09525 and BVIR_RS15335

187. 4-methyl-pentanoyl-ACP:malonyl-[acyl-carrier-protein] C-acyltransferase (decarboxylating), EC 2.3.1.0
   Malonyl-acyl-carrierprotein- + 4-methyl-pentanoyl-ACP => CO2 + ACP + 6-methyl-3-oxo-heptanoyl-ACP  (cytosol)
   Genes: BVIR_RS05140 and BVIR_RS10580 and BVIR_RS03315

188. 6-methyl-3-oxo-heptanoyl-ACP:NADP+ oxidoreductase, EC 1.1.1.0
   NADPH + H+ + 6-methyl-3-oxo-heptanoyl-ACP <=> NADP + 6-methyl-3-hydroxy-heptanoyl-ACP  (cytosol)
   Genes: BVIR_RS01640 and BVIR_RS09560 and BVIR_RS14570 and BVIR_RS05135 and BVIR_RS03305 and BVIR_RS08625

189. 12-methyl-trans-tridec-2-enoyl-ACP:NAD+ oxidoreductase (A-specific), EC 1.3.1.0
   NADH + H+ + 12-methyl-trans-tridec-2-enoyl-ACP => NAD + 12-methyl-tridecanoyl-ACP  (cytosol)
   Genes: BVIR_RS09525 and BVIR_RS15335

190. 12-methyl-tridecanoyl-ACP:malonyl-[acyl-carrier-protein] C-acyltransferase (decarboxylating), EC 2.3.1.0
   Malonyl-acyl-carrierprotein- + 12-methyl-tridecanoyl-ACP => CO2 + ACP + 14-methyl-3-oxo-pentadecanoyl-ACP  (cytosol)
   Genes: BVIR_RS05140 and BVIR_RS10580 and BVIR_RS03315

191. 14-methyl-3-oxo-pentadecanoyl-ACP:NADP+ oxidoreductase, EC 1.1.1.0
   NADPH + H+ + 14-methyl-3-oxo-pentadecanoyl-ACP <=> NADP + 14-methyl-3-hydroxy-pentadecanoyl-ACP  (cytosol)
   Genes: BVIR_RS01640 and BVIR_RS09560 and BVIR_RS14570 and BVIR_RS05135 and BVIR_RS03305 and BVIR_RS08625

192. Glycerone phosphate phosphohydrolase (alkaline optimum), EC 3.1.3.1, 3.1.3.2
   H2O + Glycerone-phosphate => Phosphate + Glycerone  (cytosol)
   Genes: BVIR_RS04330 and BVIR_RS13115 and BVIR_RS13120
   KEGG R01010

193. glycerol-3-phosphate: acyl-coa acyltransferase (16:0), EC 2.3.1.15
   H+ + Glycerol-3-phosphate + Palmitoyl-CoA => CoA + 1-hexadecanoyl-sn-glycerol 3-phosphate  (cytosol)
   Genes: BVIR_RS10585 and BVIR_RS08065

194. palmitoyl-1-acylglycerol-3-phosphate O-acyltransferase, EC 2.3.1.51
   Palmitoyl-CoA + 1-hexadecanoyl-sn-glycerol 3-phosphate => CoA + 1,2-dihexadecanoyl-sn-glycerol 3-phosphate  (cytosol)
   Genes: BVIR_RS00805 and BVIR_RS03025

195. 4a-hydroxytetrahydrobiopterin hydro-lyase, EC 4.2.1.96
   4a-Hydroxytetrahydrobiopterin <=> H2O + Dihydrobiopterin  (cytosol)
   Genes: BVIR_RS00095
   KEGG R04734

196. FACOAL170(ISO), EC 6.2.1.3
   ATP + CoA + fa11 => PPi + AMP + fa11coa  (cytosol)
   Genes: BVIR_RS04450 and BVIR_RS13910 and BVIR_RS13810 and BVIR_RS03465 and BVIR_RS08590 and BVIR_RS11300 and BVIR_RS10495

197. isohexadecanoyl-UDP-glucosyltransferase (monoglucosyl)
   UDP-glucose + 1,2-Diisohexadecanoyl-sn-glycerol <=> UDP + Monoglucosyl-1,2 diisohexadecanoylglycerol  (cytosol)
   Genes: BVIR_RS15555

198. isohexadecanoyl-UDP-glucosyltransferase (diglucosyl)
   UDP-glucose + Monoglucosyl-1,2 diisohexadecanoylglycerol <=> UDP + Diglucosyl-1,2 diisohexadecanoylglycerol  (cytosol)
   Genes: BVIR_RS15555

199. palmitoyl-UDP-glucosyltransferase (monoglucosyl)
   UDP-glucose + 1,2-Diacyl-sn-glycerol dihexadecanoyl <=> UDP + Monoglucosyl-1,2 dipalmitoylglycerol  (cytosol)
   Genes: BVIR_RS15555

200. palmitoyl-UDP-glucosyltransferase (diglucosyl)
   UDP-glucose + Monoglucosyl-1,2 dipalmitoylglycerol <=> UDP + Diglucosyl-1,2 dipalmitoylglycerol  (cytosol)
   Genes: BVIR_RS15555

201. stearoyl-lipoteichoic acid synthesis (n=24), linked, N-acetylglucosamine substituted, EC 2.7.8.-
   24 UDP-N-acetylglucosamine + Stearoyllipoteichoic acid (n=24), linked, unsubstituted <=> 24 UDP + Stearoyllipoteichoic acid (n=24), linked, N-acetyl-D-glucosamine  (cytosol)
   Genes: BVIR_RS04520

202. FACOAL150(ISO), EC 6.2.1.3
   ATP + CoA + fa3 => PPi + AMP + fa3coa  (cytosol)
   Genes: BVIR_RS13910 and BVIR_RS04450 and BVIR_RS13810 and BVIR_RS03465 and BVIR_RS08590 and BVIR_RS11300 and BVIR_RS10495

203. Dihydrolipoamide:NAD+ oxidoreductase, EC 1.8.1.4
   NAD + Dihydrolipoamide <=> NADH + H+ + Lipoamide  (cytosol)
   Genes: BVIR_RS12840 or BVIR_RS09345
   KEGG R01698

204. isohexadecanoyl-lipoteichoic acid synthesis (n=24), linked, N-acetylglucosamine substituted, EC 2.7.8.-
   24 UDP-N-acetylglucosamine + Isohexadecanoyllipoteichoic acid (n=24), linked, unsubstituted <=> 24 UDP + Isohexadecanoyllipoteichoic acid (n=24), linked, N-acetyl-D-glucosamine  (cytosol)
   Genes: BVIR_RS04520

205. 8-methyl-trans-non-2-enoyl-ACP:NAD+ oxidoreductase (A-specific), EC 1.3.1.0
   NADH + H+ + 8-methyl-trans-non-2-enoyl-ACP => NAD + 8-methyl-nonanoyl-ACP  (cytosol)
   Genes: BVIR_RS09525 and BVIR_RS15335

206. 8-methyl-nonanoyl-ACP:malonyl-[acyl-carrier-protein] C-acyltransferase (decarboxylating), EC 2.3.1.0
   Malonyl-acyl-carrierprotein- + 8-methyl-nonanoyl-ACP => CO2 + ACP + 10-methyl-3-oxo-undecanoyl-ACP  (cytosol)
   Genes: BVIR_RS05140 and BVIR_RS10580 and BVIR_RS03315

207. 10-methyl-3-oxo-undecanoyl-ACP:NADP+ oxidoreductase, EC 1.1.1.0
   NADPH + H+ + 10-methyl-3-oxo-undecanoyl-ACP <=> NADP + 10-methyl-3-hydroxy-undecanoyl-ACP  (cytosol)
   Genes: BVIR_RS01640 and BVIR_RS09560 and BVIR_RS03305 and BVIR_RS05135 and BVIR_RS14570 and BVIR_RS08625

208. 1,4-alpha-glucan-branching enzyme
   Phosphate + Glycogen <=> Glucose-1-phosphate + glycogen(n-1)  (cytosol)
   Genes: BVIR_RS00515

209. acyl-CoA dehydrogenase (dodecanoyl-CoA)
   NADH + H+ + (2E)-Dodecenoyl-CoA => NAD + Lauroyl-CoA  (cytosol)
   Genes: BVIR_RS13825

210. rxn04133
   H2O + 5-Hydroxyisourate => CO2 + H+ + Allantoin  (cytosol)
   KEGG R06064

211. isopentadecanoyl-UDP-glucosyltransferase (monoglucosyl)
   UDP-glucose + 1,2-Diisopentadecanoyl-sn-glycerol <=> UDP + Monoglucosyl-1,2 diisopentadecanoylglycerol  (cytosol)
   Genes: BVIR_RS15555

212. isopentadecanoyl-UDP-glucosyltransferase (diglucosyl)
   UDP-glucose + Monoglucosyl-1,2 diisopentadecanoylglycerol <=> UDP + Diglucosyl-1,2 diisopentadecanoylglycerol  (cytosol)
   Genes: BVIR_RS15555

213. Acetamide amidohydrolase, EC 3.5.1.4
   H2O + Acetamide => NH3 + Acetate  (cytosol)
   Genes: BVIR_RS01455
   KEGG R00321

214. myristoyl-UDP-glucosyltransferase (monoglucosyl)
   UDP-glucose + 1,2-Diacyl-sn-glycerol ditetradecanoyl <=> UDP + Monoglucosyl-1,2 dimyristoylglycerol  (cytosol)
   Genes: BVIR_RS15555

215. myristoyl-UDP-glucosyltransferase (diglucosyl)
   UDP-glucose + Monoglucosyl-1,2 dimyristoylglycerol <=> UDP + Diglucosyl-1,2 dimyristoylglycerol  (cytosol)
   Genes: BVIR_RS15555

216. myristoyl-lipoteichoic acid synthesis (n=24), linked, N-acetylglucosamine substituted, EC 2.7.8.-
   24 UDP-N-acetylglucosamine + Myristoyllipoteichoic acid (n=24), linked, unsubstituted <=> 24 UDP + Myristoyllipoteichoic acid (n=24), linked, N-acetyl-D-glucosamine  (cytosol)
   Genes: BVIR_RS04520

217. Cystathionine L-homocysteine-lyase (deaminating), EC 4.4.1.8
   H2O + Cystathionine => NH3 + Pyruvate + Homocysteine  (cytosol)
   Genes: BVIR_RS07420
   KEGG R01285

218. 2-Acetolactate pyruvate-lyase (carboxylating), EC 2.2.1.6
   TPP + ALCTT <=> Pyruvate + 2-Hydroxyethyl-ThPP  (cytosol)
   Genes: BVIR_RS14650 and BVIR_RS14645
   KEGG R03050

219. (S)-2-Aceto-2-hydroxybutanoate pyruvate-lyase (carboxylating), EC 2.2.1.6
   2-Oxobutyrate + 2-Hydroxyethyl-ThPP <=> TPP + 2-Aceto-2-hydroxybutanoate  (cytosol)
   Genes: BVIR_RS14650 and BVIR_RS14645
   KEGG R04673

220. trans-Octodec-2-enoyl-ACP:NAD+ oxidoreductase (A-specific), EC 1.3.1.0
   NADH + H+ + trans-Octodec-2-enoyl-ACP => NAD + Octodecanoyl-ACP  (cytosol)
   Genes: BVIR_RS09525 and BVIR_RS15335

221. 2-Methylpropanoyl-CoA:oxygen 2,3-oxidoreductase, EC 1.3.99.2
   O2 + 2 Isobutyryl-CoA => 2 H2O + 2 Methacrylyl-CoA  (cytosol)
   Genes: BVIR_RS01830

222. isotetradecanoyl-lipoteichoic acid synthesis (n=24), linked, N-acetylglucosamine substituted, EC 2.7.8.-
   24 UDP-N-acetylglucosamine + Isotetradecanoyllipoteichoic acid (n=24), linked, unsubstituted <=> 24 UDP + Isotetradecanoyllipoteichoic acid (n=24), linked, N-acetyl-D-glucosamine  (cytosol)
   Genes: BVIR_RS04520

223. 4-hydroxy-benzyl-alcohol dehydrogenase
   NAD + 4-Hydroxy-benzylalcohol => NADH + H+ + p-Hydroxybenzaldehyde  (cytosol)

224. rxn12008, EC 2.5.1.-
   Isopentenyldiphosphate + all-trans-Heptaprenyl diphosphate => PPi + H+ + Farnesylfarnesylgeraniol  (cytosol)
   KEGG R05611

225. stearoyl-cardiolipin synthase
   2 Phosphatidylglycerol dioctadecanoyl => Glycerol + Stearoylcardiolipin (B. subtilis)  (cytosol)

226. peptide-methionine:thioredoxin-disulfide S-oxidoreductase, EC 1.8.4.12
   H2O + trdox + Peptide-L-methionine <=> trdrd + Peptide-L-methionine (R)-S-oxide  (cytosol)
   Genes: BVIR_RS11615
   KEGG R07607

227. hydrogen peroxide reductase (thioredoxin), EC 1.11.1.-
   H2O2 + trdrd => 2 H2O + trdox  (cytosol)
   Genes: BVIR_RS15545 and BVIR_RS09745